# Cardiolipin Biosynthesis CL(16:0/16:0/20:3(5Z,8Z,11Z)/20:4(8Z,11Z,14Z,17Z)) (SMP0083450, PW084468)

Organism: Caenorhabditis elegans
Category: Metabolite Pathway / Metabolic

## Summary
Cardiolipin (CL) is an important component of the inner mitochondrial membrane where it constitutes about 20% of the total lipid composition. It is essential for the optimal function of numerous enzymes that are involved in mitochondrial energy metabolism (Wikipedia). Cardiolipin biosynthesis occurs mainly in the mitochondria, but there also exists an alternative synthesis route for CDP-diacylglycerol that takes place in the endoplasmic reticulum. This second route may supplement this pathway. All membrane-localized enzymes are coloured dark green in the image. First, dihydroxyacetone phosphate (or glycerone phosphate) from glycolysis is used by the cytosolic enzyme glycerol-3-phosphate dehydrogenase [NAD(+)] to synthesize sn-glycerol 3-phosphate. Second, the mitochondrial outer membrane enzyme glycerol-3-phosphate acyltransferase esterifies an acyl-group to the sn-1 position of sn-glycerol 3-phosphate to form 1-acyl-sn-glycerol 3-phosphate (lysophosphatidic acid or LPA). Third, the enzyme 1-acyl-sn-glycerol-3-phosphate acyltransferase converts LPA into phosphatidic acid (PA or 1,2-diacyl-sn-glycerol 3-phosphate) by esterifying an acyl-group to the sn-2 position of the glycerol backbone. PA is then transferred to the inner mitochondrial membrane to continue cardiolipin synthesis. Fourth, magnesium-dependent phosphatidate cytidylyltransferase catalyzes the conversion of PA into CDP-diacylglycerol. Fifth, CDP-diacylglycerol--glycerol-3-phosphate 3-phosphatidyltransferase synthesizes phosphatidylglycerophosphate (PGP). Sixth, phosphatidylglycerophosphatase and protein-tyrosine phosphatase dephosphorylates PGP to form phosphatidylglycerol (PG). Last, cardiolipin synthase catalyzes the synthesis of cardiolipin by transferring a phosphatidyl group from a second CDP-diacylglycerol to PG.

## Reactions and transport
1. NADH + Dihydroxyacetone phosphate + Hydrogen Ion => NAD + Glycerol 3-phosphate; enzyme: Glycerol-3-phosphate dehydrogenase [NAD(+)], cytoplasmic (gpdh-2)
2. Palmityl-CoA + Glycerol 3-phosphate => Coenzyme A + LPA(16:0/0:0); enzyme: Probable glycerol-3-phosphate acyltransferase, mitochondrial (acl-6)
3. Palmityl-CoA + LPA(16:0/0:0) => Coenzyme A + PA(16:0/16:0); enzyme: Putative 1-acyl-sn-glycerol-3-phosphate acyltransferase acl-1 (acl-1)
4. Transport: PA(16:0/16:0) [Mitochondrial Outer Membrane] => PA(16:0/16:0) [Mitochondrial Inner Membrane]
5. Cytidine triphosphate + PA(16:0/16:0) => Pyrophosphate + CDP-DG(16:0/16:0); enzyme: Phosphatidate cytidylyltransferase (cdgs-1); EC 2.7.7.41
6. Glycerol 3-phosphate + CDP-DG(16:0/16:0) => Cytidine monophosphate + PGP(16:0/16:0); enzyme: CDP-diacylglycerol--glycerol-3-phosphate 3-phosphatidyltransferase (pgs-1); EC 2.7.8.5
7. Water + PGP(16:0/16:0) => PG(16:0/16:0) + Phosphate; enzyme: Uncharacterized protein (F13D11.3)
8. CDP-DG(20:3(5Z,8Z,11Z)/20:4(8Z,11Z,14Z,17Z)) + PG(16:0/16:0) => Cytidine monophosphate + CL(16:0/16:0/20:3(5Z,8Z,11Z)/20:4(8Z,11Z,14Z,17Z)); enzyme: Probable cardiolipin synthase (CMP-forming) (crls-1)

## Linked pathways
Glycolysis via Dihydroxyacetone phosphate

## Proteins
Probable glycerol-3-phosphate dehydrogenase 2 (gpdh-2, P34517); Probable cardiolipin synthase (CMP-forming) (crls-1, O01916); Uncharacterized protein (F13D11.3, Q19388); CDP-diacylglycerol--glycerol-3-phosphate 3-phosphatidyltransferase (pgs-1, Q9BL79); Phosphatidate cytidylyltransferase (cdgs-1, P53439); Putative 1-acyl-sn-glycerol-3-phosphate acyltransferase acl-1 (acl-1, Q93841); Probable glycerol-3-phosphate acyltransferase, mitochondrial (acl-6, Q22949)

## Metabolites
CDP-DG(16:0/16:0); CDP-DG(20:3(5Z,8Z,11Z)/20:4(8Z,11Z,14Z,17Z)); CL(16:0/16:0/20:3(5Z,8Z,11Z)/20:4(8Z,11Z,14Z,17Z)); Coenzyme A; Cytidine monophosphate; Cytidine triphosphate; Dihydroxyacetone phosphate; Glycerol 3-phosphate; Hydrogen Ion; LPA(16:0/0:0); NAD; NADH; PA(16:0/16:0); PG(16:0/16:0); PGP(16:0/16:0); Palmityl-CoA; Phosphate; Pyrophosphate; Water

## References
PMID 22409430, PMID 28978773, PMID 26121959, PMID 7906398, PMID 9851916, PMID 24449268